One subsystem of SRR9206149.asm1 (Gibbons-Lab/2021_microbiome_course_data), a genome-scale metabolic model of an organism or community that the file does not name: 28 reactions and 30 genes.
The model file names no subsystems; reactions are grouped by the subsystem or pathway that their identifiers have in BiGG, VMH, KEGG or MetaCyc, so a group may be only a fragment of its pathway.

- L-Aspartate + GTP + IMP -> N6-(1,2-Dicarboxyethyl)-AMP + GDP + 2 H+ + Phosphate in the cytosol. Adenylosuccinate synthase (EC 6.3.4.4), encoded by k141_32_19.
- N6-(1,2-Dicarboxyethyl)-AMP <-> AMP + Fumarate in the cytosol. Adenylsuccinate lyase (EC 4.3.2.2), encoded by k141_9_83.
- (S)-2-[5-Amino-1-(5-phospho-D-ribosyl)imidazole-4-carboxamido]succinate <-> 5-Amino-1-(5-Phospho-D-ribosyl)imidazole-4-carboxamide + Fumarate in the cytosol. Adenylosuccinate lyase (EC 4.3.2.2), encoded by k141_9_83.
- 10-Formyltetrahydrofolate + 5-Amino-1-(5-Phospho-D-ribosyl)imidazole-4-carboxamide <-> 5-Formamido-1-(5-phospho-D-ribosyl)imidazole-4-carboxamide + 5,6,7,8-Tetrahydrofolate in the cytosol. Phosphoribosylaminoimidazolecarboxamide formyltransferase (EC 2.1.2.3), encoded by k141_15_32 or k141_76_13.
- H2O + IMP <-> 5-Formamido-1-(5-phospho-D-ribosyl)imidazole-4-carboxamide in the cytosol. IMP cyclohydrolase (EC 2.1.2.3, 3.5.4.10), encoded by k141_15_32 or k141_76_13.
- 10-Formyltetrahydrofolate + N1-(5-Phospho-D-ribosyl)glycinamide <-> N2-Formyl-N1-(5-phospho-D-ribosyl)glycinamide + H+ + 5,6,7,8-Tetrahydrofolate in the cytosol. Phosphoribosylglycinamide formyltransferase (EC 2.1.2.2), encoded by k141_128_103 or k141_152_58 or k141_49_130 or k141_53_4.
- ATP + N2-Formyl-N1-(5-phospho-D-ribosyl)glycinamide + L-Glutamine + H2O -> ADP + 2-(Formamido)-N1-(5-phospho-D-ribosyl)acetamidine + L-Glutamate + 2 H+ + Phosphate in the cytosol. Phosphoribosylformylglycinamidine synthase (EC 6.3.5.3), encoded by k141_138_13.
- ATP + 2-(Formamido)-N1-(5-phospho-D-ribosyl)acetamidine -> ADP + 5-amino-1-(5-phospho-D-ribosyl)imidazole + H+ + Phosphate in the cytosol. Phosphoribosylaminoimidazole synthase (EC 6.3.3.1), encoded by k141_53_4.
- 5-amino-1-(5-phospho-D-ribosyl)imidazole + ATP + Bicarbonate -> 5-phosphoribosyl-5-carboxyaminoimidazole + ADP + H+ + Phosphate in the cytosol. Phosphoribosylaminoimidazole carboxylase (EC 6.3.4.18), encoded by k141_128_103 or k141_29_3.
- 5-amino-1-(5-phospho-D-ribosyl)imidazole-4-carboxylate <-> 5-phosphoribosyl-5-carboxyaminoimidazole in the cytosol. Phosphoribosylaminoimidazole carboxylase (mutase rxn) (EC 5.4.99.18), encoded by k141_29_3.
- (S)-Dihydroorotate + Fumarate -> Orotate + Succinate in the cytosol. Fumarate dependent DHORD (EC 1.3.98.1), encoded by k141_57_26 or k141_64_223 or k141_64_319.
- Orotidine 5'-phosphate + Diphosphate <-> Orotate + 5-Phospho-alpha-D-ribose 1-diphosphate in the cytosol. Orotate phosphoribosyltransferase (EC 2.4.2.10), encoded by k141_140_21.
- L-Glutamine + H2O + 5-Phospho-alpha-D-ribose 1-diphosphate -> L-Glutamate + Diphosphate + 5-Phospho-beta-D-ribosylamine in the cytosol. Glutamine phosphoribosyldiphosphate amidotransferase (EC 2.4.2.14), encoded by k141_148_4 or k141_75_20.
- ATP + Glycine + 5-Phospho-beta-D-ribosylamine <-> ADP + N1-(5-Phospho-D-ribosyl)glycinamide + H+ + Phosphate in the cytosol. Phosphoribosylglycinamide synthase (EC 6.3.4.13), encoded by k141_53_4.
- ATP + Formate + N1-(5-Phospho-D-ribosyl)glycinamide -> ADP + N2-Formyl-N1-(5-phospho-D-ribosyl)glycinamide + H+ + Phosphate in the cytosol. GAR transformylase-T (EC 2.1.2.-), encoded by k141_128_103 or k141_152_58.
- L-Aspartate + Carbamoyl phosphate -> N-Carbamoyl-L-aspartate + H+ + Phosphate in the cytosol. Aspartate carbamoyltransferase (EC 2.1.3.2), encoded by k141_128_66 or k141_75_22.
- (S)-Dihydroorotate + H2O <-> N-Carbamoyl-L-aspartate + H+ in the cytosol. Dihydroorotase (EC 3.5.2.3), encoded by k141_112_27 or k141_128_132 or k141_75_22.
- ATP + L-Glutamine + H2O + UTP -> ADP + CTP + L-Glutamate + 2 H+ + Phosphate in the cytosol. CTP synthase (glutamine) (EC 6.3.4.2), encoded by k141_75_66.
- (S)-Dihydroorotate + Ubiquinone-8 -> Orotate + Ubiquinol-8 in the cytosol. Dihydoorotic acid dehydrogenase (quinone8), encoded by k141_64_319 or (k141_57_26 and k141_64_222) or (k141_64_222 and k141_64_223).
- (S)-Dihydroorotate + Menaquinone 8 -> Menaquinol 8 + Orotate in the cytosol. Dihydroorotic acid (menaquinone-8), encoded by k141_64_319 or (k141_64_222 and k141_64_223).
- (S)-Dihydroorotate + O2 -> Hydrogen peroxide + Orotate in the cytosol. Dihydoorotic acid dehydrogenase  irreversible (EC 1.3.99.11), encoded by k141_57_26 or k141_64_223 or k141_64_319 or (k141_64_222 and k141_64_223).
- H2O + IMP + Nicotinamide adenine dinucleotide -> H+ + Nicotinamide adenine dinucleotide - reduced + Xanthosine 5'-phosphate in the cytosol. IMP dehydrogenase (EC 1.1.1.205), encoded by k141_9_107.
- ATP + Ammonium + Xanthosine 5'-phosphate -> AMP + GMP + 2 H+ + Diphosphate in the cytosol. GMP synthase (EC 6.3.5.2), encoded by k141_25_72 or k141_52_7.
- DATP + GMP <-> DADP + GDP in the cytosol. Guanylate kinase  GMPdATP (EC 2.7.4.8), encoded by k141_91_85.
- ATP + L-Glutamine + H2O + Xanthosine 5'-phosphate -> AMP + L-Glutamate + GMP + 2 H+ + Diphosphate in the cytosol. GMP synthase (EC 6.3.5.2), encoded by k141_25_72 or k141_52_7.
- H+ + Orotidine 5'-phosphate -> CO2 + UMP in the cytosol. Orotidine-5'-phosphate decarboxylase (EC 4.1.1.23), no gene assigned.
- 5-amino-1-(5-phospho-D-ribosyl)imidazole-4-carboxylate + L-Aspartate + ATP -> (S)-2-[5-Amino-1-(5-phospho-D-ribosyl)imidazole-4-carboxamido]succinate + ADP + H+ + Phosphate in the cytosol. Phosphoribosylaminoimidazolesuccinocarboxamide synthase (EC 6.3.2.6), encoded by k141_25_121.
- Alpha-D-Ribose 5-phosphate + Uracil <-> H2O + Pseudouridine 5 phosphate in the cytosol. YUMP synthetase, encoded by k141_53_45 or (k141_140_40 and k141_9_82).

Subsystem: Purine and Pyrimidine Biosynthesis